One subsystem of Enterobacter-Hormaechei (paromita98/RECONSTRUCTION-OF-GENOME-SCALE-METABOLIC-MODEL), a genome-scale metabolic model of Enterobacter hormaechei: 20 reactions and 9 genes.

- Ribose 1-phosphate <-> ribose-5-phosphate in the cytosol. D-Ribose 1,5-phosphomutase (EC 5.4.2.7, 2.7.5.6), encoded by NZ_CP035385_1_3083795_3082434 or NZ_CP035385_1_3094899_3093532 or NZ_CP035385_1_621219_622439.
- beta-D-Glucose + ATP -> H+ + ADP + beta-D-Glucose 6-phosphate in the cytosol. ATP:beta-D-glucose 6-phosphotransferase (EC 2.7.1.1, 2.7.1.2), encoded by NZ_CP035385_1_3350915_3349953.
- D-glucose-6-phosphate <-> beta-D-Glucose 6-phosphate in the cytosol. alpha-D-Glucose 6-phosphate ketol-isomerase (EC 5.3.1.9), encoded by NZ_CP035385_1_297669_299312.
- beta-D-Glucose 6-phosphate <-> D-fructose-6-phosphate in the cytosol. beta-D-Glucose 6-phosphate ketol-isomerase (EC 5.3.1.9), encoded by NZ_CP035385_1_297669_299312.
- D-glucose-6-phosphate <-> D-fructose-6-phosphate in the cytosol. D-glucose-6-phosphate aldose-ketose-isomerase (EC 5.3.1.9), encoded by NZ_CP035385_1_297669_299312.
- Glucose-1-phosphate <-> beta-D-Glucose 6-phosphate in the cytosol. alpha-D-glucose 1,6-phosphomutase (EC 5.4.2.2, 2.7.5.1), encoded by NZ_CP035385_1_3083795_3082434 or NZ_CP035385_1_3094899_3093532.
- alpha-D-Hexose 1-phosphate <-> alpha-D-Hexose 6-phosphate in the cytosol. alpha-D-Hexose 1-phosphate 1,6-phosphomutase (EC 5.4.2.2, 2.7.5.1), encoded by NZ_CP035385_1_3083795_3082434 or NZ_CP035385_1_3094899_3093532.
- Phosphate + Starch -> Glucose-1-phosphate + Amylose in the cytosol. 1,4-alpha-D-Glucan:orthophosphate alpha-D-glucosyltransferase (EC 2.4.1.1), encoded by NZ_CP035385_1_4444149_4441936 or NZ_CP035385_1_4453953_4451557.
- UTP + Glucose-1-phosphate <-> PPi + UDP-glucose in the cytosol. UTP:alpha-D-glucose-1-phosphate uridylyltransferase (EC 2.7.7.64, 2.7.7.9), encoded by NZ_CP035385_1_2655725_2654880 or NZ_CP035385_1_3086434_3085547.
- Glucose-1-phosphate <-> D-glucose-6-phosphate in the cytosol. alpha-D-Glucose 1-phosphate 1,6-phosphomutase (EC 5.4.2.2, 2.7.5.1), encoded by NZ_CP035385_1_3083795_3082434 or NZ_CP035385_1_3094899_3093532.
- Phosphate + branching glycogen <-> Glucose-1-phosphate + glycogen(n-1)branch in the cytosol. glycogen phosphorylase (EC 2.4.1.1), encoded by NZ_CP035385_1_4444149_4441936 or NZ_CP035385_1_4453953_4451557.
- Maltose + Amylotriose <-> D-Glucose + Maltotetraose in the cytosol. Amylomaltase (maltotriose) (EC 2.4.1.25, 2.4.1.3), no gene assigned.
- D-Glucose + ATP -> H+ + ADP + D-glucose-6-phosphate in the cytosol. ATP:D-glucose 6-phosphotransferase (EC 2.7.1.1, 2.7.1.2), encoded by NZ_CP035385_1_3350915_3349953.
- Maltose + Maltotetraose <-> D-Glucose + Maltopentaose in the cytosol. Amylomaltase (maltotetraose) (EC 2.4.1.25, 2.4.1.3), no gene assigned.
- Maltose + Maltopentaose <-> D-Glucose + Maltohexaose in the cytosol. Amylomaltase (maltopentaose) (EC 2.4.1.25, 2.4.1.3), no gene assigned.
- Maltose + Maltohexaose <-> D-Glucose + Maltoheptaose in the cytosol. Amylomaltase (maltohexaose) (EC 2.4.1.25, 2.4.1.3), no gene assigned.
- Ribose 1-phosphate <-> alpha-D-Ribose 5-phosphate in the cytosol. D-Ribose 1,5-phosphomutase (EC 5.4.2.7, 2.7.5.6), encoded by NZ_CP035385_1_3083795_3082434 or NZ_CP035385_1_3094899_3093532 or NZ_CP035385_1_621219_622439.
- ATP + ALPHA-D-GLUCOSE -> H+ + ADP + 6-O-phosphonato-alpha-D-glucopyranose in the cytosol. ATP:alpha-D-glucose 6-phosphotransferase (EC 2.7.1.1, 2.7.1.2), encoded by NZ_CP035385_1_3350915_3349953.
- 6-O-phosphonato-alpha-D-glucopyranose <-> 6-O-phosphonato-beta-D-fructofuranose in the cytosol. alpha-D-Glucose 6-phosphate ketol-isomerase (EC 5.3.1.9), encoded by NZ_CP035385_1_297669_299312.
- Phosphate + Dextrin -> Glucose-1-phosphate + Amylose in the cytosol. R06185 (EC 2.4.1.1), encoded by NZ_CP035385_1_4444149_4441936 or NZ_CP035385_1_4453953_4451557.

Subsystem: sucrose biosynthesis II